Cardiolipin Biosynthesis CL(i-14:0/i-12:0/i-20:0/i-22:0) (SMP0061914, PW062866)

Organism: Homo sapiens
Category: Disease

Summary
Cardiolipin (CL) is an important component of the inner mitochondrial membrane where it constitutes about 20% of the total lipid composition. It is essential for the optimal function of numerous enzymes that are involved in mitochondrial energy metabolism. (Wikipedia) Cardiolipin biosynthesis occurs mainly in the mitochondria, but there also exists an alternative synthesis route for CDP-diacylglycerol that takes place in the endoplasmic reticulum. This second route may supplement this pathway. All membrane-localized enzymes are coloured dark green in the image. First, dihydroxyacetone phosphate (or glycerone phosphate) from glycolysis is used by the cytosolic enzyme glycerol-3-phosphate dehydrogenase [NAD(+)] to synthesize sn-glycerol 3-phosphate. Second, the mitochondrial outer membrane enzyme glycerol-3-phosphate acyltransferase esterifies an acyl-group to the sn-1 position of sn-glycerol 3-phosphate to form 1-acyl-sn-glycerol 3-phosphate (lysophosphatidic acid or LPA). Third, the enzyme 1-acyl-sn-glycerol-3-phosphate acyltransferase converts LPA into phosphatidic acid (PA or 1,2-diacyl-sn-glycerol 3-phosphate) by esterifying an acyl-group to the sn-2 position of the glycerol backbone. PA is then transferred to the inner mitochondrial membrane to continue cardiolipin synthesis. Fourth, magnesium-dependent phosphatidate cytidylyltransferase catalyzes the conversion of PA into CDP-diacylglycerol. Fifth, CDP-diacylglycerol--glycerol-3-phosphate 3-phosphatidyltransferase synthesizes phosphatidylglycerophosphate (PGP). Sixth, phosphatidylglycerophosphatase and protein-tyrosine phosphatase dephosphorylates PGP to form phosphatidylglycerol (PG). Last, cardiolipin synthase catalyzes the synthesis of cardiolipin by transferring a phosphatidyl group from a second CDP-diacylglycerol to PG. It requires a divalent metal cation cofactor. Newly synthesized cardiolipins undergo remodeling, a process carried out by the enzyme tafazzin. A mutated tafazzin gene disrupts this post-synthetic remodeling and causes Barth syndrome (BTHS), an X-linked human disease (PMID: 16973164). BTHS patients seem to lack acyl specificity and consequently, many potential cardiolipin species can exist (PMID: 16226238).

Reactions
1. NADH + Dihydroxyacetone phosphate + Hydrogen Ion => NAD + Glycerol 3-phosphate; enzyme: Glycerol-3-phosphate dehydrogenase [NAD(+)], cytoplasmic (GPD1)
2. Isotetradecanoyl-CoA + Glycerol 3-phosphate => Coenzyme A + LPA(i-14:0/0:0); enzyme: Glycerol-3-phosphate acyltransferase 1, mitochondrial (GPAM)
3. LPA(i-14:0/0:0) + Isododecanoyl-CoA => Coenzyme A + PA(i-14:0/i-12:0); enzyme: 1-acyl-sn-glycerol-3-phosphate acyltransferase epsilon (AGPAT5)
4. PA(i-14:0/i-12:0) + Cytidine triphosphate => CDP-DG(i-14:0/i-12:0) + Pyrophosphate; enzyme: Phosphatidate cytidylyltransferase 2 (CDS2); EC 2.7.7.41
5. CDP-DG(i-14:0/i-12:0) + Glycerol 3-phosphate => Cytidine monophosphate + PGP(i-14:0/i-12:0); enzyme: CDP-diacylglycerol--glycerol-3-phosphate 3-phosphatidyltransferase, mitochondrial (PGS1); EC 2.7.8.5
6. Water + PGP(i-14:0/i-12:0) => PG(i-14:0/i-12:0) + Phosphate; enzyme: Phosphatidylglycerophosphatase and protein-tyrosine phosphatase 1 (PTPMT1)
7. PG(i-14:0/i-12:0) + CDP-DG(i-20:0/i-22:0) => CL(i-14:0/i-12:0/i-20:0/i-22:0) + Cytidine monophosphate; enzyme: Cardiolipin synthase (CRLS1)

Linked pathways
Glycolysis via Dihydroxyacetone phosphate

Proteins
Phosphatidate cytidylyltransferase 2 (CDS2, O95674); Cardiolipin synthase (CRLS1, Q9UJA2); CDP-diacylglycerol--glycerol-3-phosphate 3-phosphatidyltransferase, mitochondrial (PGS1, Q32NB8); Glycerol-3-phosphate acyltransferase 1, mitochondrial (GPAM, Q9HCL2); Glycerol-3-phosphate dehydrogenase [NAD(+)], cytoplasmic (GPD1, P21695); Phosphatidylglycerophosphatase and protein-tyrosine phosphatase 1 (PTPMT1, Q8WUK0); 1-acyl-sn-glycerol-3-phosphate acyltransferase epsilon (AGPAT5, Q9NUQ2)

Metabolites
CDP-DG(i-14:0/i-12:0); CDP-DG(i-20:0/i-22:0); CL(i-14:0/i-12:0/i-20:0/i-22:0); Coenzyme A; Cytidine monophosphate; Cytidine triphosphate; Dihydroxyacetone phosphate; Glycerol 3-phosphate; Hydrogen Ion; Isododecanoyl-CoA; Isotetradecanoyl-CoA; LPA(i-14:0/0:0); NAD; NADH; PA(i-14:0/i-12:0); PG(i-14:0/i-12:0); PGP(i-14:0/i-12:0); Phosphate; Pyrophosphate; Water

References
PMID 16678169, PMID 21173190, PMID 22409430, PMID 18238778, PMID 16460752, PMID 24549054, PMID 7772607, PMID 14702039, PMID 17974005